Path2Models BMID000000142305: Nitrotoluene degradation
Organism: [Eubacterium] cylindroides T2-87
1 reaction and 1 gene.
The model assigns no subsystems; reactions are grouped by the KEGG pathway of their KEGG reaction, so a group may be only a fragment of its pathway. Arrows are two-way because the pipeline did not curate directions.

1. R08034, EC 1.12.7.2, 1.12.99.6, 1.2.7.1, 1.2.7.4, 1.2.99.2, 2.1.1.245
   2,4-Diamino-6-nitrotoluene ⇌ 2,4-Diamino-6-hydroxylaminotoluene  (intracellular)
   Genes: EC1_03630